Lactobacillus rhamnosus strain Lrh30 (Tjmoutinho/Lactobacillus): Carbon fixation in photosynthetic organisms
Organism: Lacticaseibacillus rhamnosus
3 reactions and 6 genes.
The model file names no subsystems; reactions are grouped by the subsystem or pathway that their identifiers have in BiGG, VMH, KEGG or MetaCyc, so a group may be only a fragment of its pathway.

- Sedoheptulose 1,7-bisphosphate ⇌ Glycerone-phosphate + D-Erythrose4-phosphate in the cytosol. Sedoheptulose 1,7-bisphosphate D-glyceraldehyde-3-phosphate-lyase (EC 4.1.2.-, 4.1.2.13), encoded by 47715_._156_._peg_._1225 or 47715_._156_._peg_._1376 or 47715_._156_._peg_._2982 or 47715_._156_._peg_._3065.
- H2O + Sedoheptulose 1,7-bisphosphate → Phosphate + Sedoheptulose7-phosphate in the cytosol. Sedoheptulose 1,7-bisphosphate 1-phosphohydrolase (EC 3.1.3.11, 3.1.3.37), encoded by 47715_._156_._peg_._1314.
- Phosphate + D-fructose-6-phosphate → H2O + Acetylphosphate + D-Erythrose4-phosphate in the cytosol. D-fructose-6-phosphate D-erythrose-4-phosphate-lyase (adding phosphate; acetyl-phosphate-forming) (EC 4.1.2.22), encoded by 47715_._156_._peg_._1237.

Genes: 47715_._156_._peg_._1225, 47715_._156_._peg_._1376, 47715_._156_._peg_._2982, 47715_._156_._peg_._3065, 47715_._156_._peg_._1314, 47715_._156_._peg_._1237